ARGSYN-SUCC-PWY in an organism or community that the file does not name
Subsystem of YL27 (AGStecher/OMM12-Resource), a genome-scale metabolic model of an organism or community that the file does not name. It holds 8 reactions and 7 genes.

reaction | equation | compartment | EC | gene rule | PMID
rxn00414_c0: hydrogen-carbonate:L-glutamine amido-ligase (ADP-forming, carbamate-phosphorylating) | H2O + 2 ATP + L-Glutamine + H2CO3 => 2 H+ + 2 ADP + Phosphate + L-Glutamate + Carbamoylphosphate | cytosol | 6.3.5.5, 2.7.2.9 | (QQR08899_1 or QQR10436_1) and QQR08900_1 | -
rxn02944_c0: N2-succinyl-L-ornithine:2-oxoglutarate 5-aminotransferase | 2-Oxoglutarate + N2-Succinyl-L-ornithine <=> L-Glutamate + N-Succinyl-L-glutamate 5-semialdehyde | cytosol | 2.6.1.81 | QQR08203_1 | -
rxn90125_c0: Synthesis of N-succinyl-L-Glutamate 5-semialdehyde (pseudo) | ATP + L-Glutamate + NADPH + Succinyl-CoA => ADP + Phosphate + NADP + CoA + N-Succinyl-L-glutamate 5-semialdehyde | cytosol | - | - | -
rxn14372_c0: carbamoyl-phosphate:N2-succinyl-L-ornithine carbamoyltransferase | H+ + Carbamoylphosphate + N2-Succinyl-L-ornithine <=> Phosphate + N-Succinyl-L-citrulline | cytosol | 2.1.3.11 | QQR08031_1 | -
rxn90126_c0: N-succinyl-L-Citrulline desuccinylase (putative) | H2O + N-Succinyl-L-citrulline => 2 H+ + Succinate + Citrulline | cytosol | - | - | -
rxn01434_c0: L-Citrulline:L-aspartate ligase (AMP-forming) | ATP + L-Aspartate + Citrulline => 2 H+ + AMP + PPi + L-Argininosuccinate | cytosol | 6.3.4.5 | QQR08201_1 | -
rxn00802_c0: 2-(Nomega-L-arginino)succinate arginine-lyase (fumarate-forming) | L-Argininosuccinate <=> L-Arginine + Fumarate | cytosol | 4.3.2.1 | QQR09980_1 | -
rxn07456_c0: rxn07456 | 2 ATP + NH3 + H2CO3 => 2 H+ + 2 ADP + Phosphate + Carbamoylphosphate | cytosol | 6.3.5.5, 2.7.2.9 | (QQR08899_1 or QQR10436_1) and QQR08900_1 | -

Genes: QQR08899_1, QQR10436_1, QQR08900_1, QQR09980_1, QQR08201_1, QQR08203_1, QQR08031_1